One subsystem of 550.0 (lanl/friendlyNets), a genome-scale metabolic model of Enterobacter cloacae: 8 reactions and 8 genes.
The model file names no subsystems; reactions are grouped by the subsystem or pathway that their identifiers have in BiGG, VMH, KEGG or MetaCyc, so a group may be only a fragment of its pathway.

reaction | equation | compartment | EC | gene rule | PMID
5-methyltetrahydrofolate:NADP+ oxidoreductase | 5-Methyltetrahydrofolate + NADP <=> 5-10-Methylenetetrahydrofolate + NADPH + H+ | cytosol | 1.5.1.20 | UYT29820.1 | -
5,10-methylenetetrahydrofolate:NADP+ oxidoreductase | NADP + 5-10-Methylenetetrahydrofolate <=> 5-10-Methenyltetrahydrofolate + NADPH | cytosol | 1.5.1.5 | UYT28738.1 | -
5,10-Methenyltetrahydrofolate 5-hydrolase(decyclizing) | H2O + 5-10-Methenyltetrahydrofolate <=> H+ + 10-Formyltetrahydrofolate | cytosol | 3.5.4.9 | UYT28738.1 | -
rxn03005 | N-Formyl-GAR + 2 H+ + Tetrahydrofolate <=> GAR + H2O + 5-10-Methenyltetrahydrofolate | cytosol | 2.1.2.2 | UYT26658.1 | -
S-Aminomethyldihydrolipoylprotein:(6S)-tetrahydrofolate aminomethyltransferase (ammonia-forming) | H2O + 5-10-Methenyltetrahydrofolate <=> H+ + 5-Formyltetrahydrofolate | cytosol | 2.1.2.10 | UYT26594.1 | -
5-Formyltetrahydrofolate cyclo-ligase (ADP-forming) | 5-Formyltetrahydrofolate + ATP => ADP + Phosphate + 5-10-Methenyltetrahydrofolate | cytosol | 6.3.3.2 | UYT30509.1 | -
5,6,7,8-Tetrahydrofolate:NADP+ oxidoreductase | NADP + Tetrahydrofolate <=> NADPH + H+ + Dihydrofolate | cytosol | 1.5.1.3 | UYT31074.1 or UYT29096.1 or UYT27770.1 | -
Dihydrofolate:NADP+ oxidoreductase | Dihydrofolate + NADP <=> Folate + NADPH + H+ | cytosol | 1.5.1.3 | UYT31074.1 or UYT29096.1 or UYT27770.1 | -

Genes: UYT29820.1, UYT28738.1, UYT30509.1, UYT26658.1, UYT26594.1, UYT31074.1, UYT29096.1, UYT27770.1

Subsystem: One carbon pool by folate